One subsystem of SRR9205716.asm1 (Gibbons-Lab/2021_microbiome_course_data), a genome-scale metabolic model of an organism or community that the file does not name: 3 reactions and 3 genes.
The model file names no subsystems; reactions are grouped by the subsystem or pathway that their identifiers have in BiGG, VMH, KEGG or MetaCyc, so a group may be only a fragment of its pathway.

reaction | equation | compartment | EC | gene rule | PMID
Dihydropyrimidinase (dihydrothymine) | 5,6-Dihydrothymine + H2O => 3-Ureidoisobutyrate + H+ | cytosol | 3.5.2.2 | k141_34_62 | -
Dihydrouracil dehydrogenase (NADP) | 5,6-dihydrouracil + NADP+ <=> H+ + NADPH + Uracil | cytosol | 1.3.1.2 | k141_126_7 or (k141_126_7 and k141_82_61) | -
Dihydrothymin dehydrogenase (NADP) | 5,6-Dihydrothymine + NADP+ <=> H+ + NADPH + Thymine | cytosol | 1.3.1.2 | k141_126_7 or (k141_126_7 and k141_82_61) | -

Genes: k141_34_62, k141_126_7, k141_82_61

Subsystem: Pyrimidine catabolism